Transport, Outer Membrane in Halomonas campaniensis LS21
Subsystem of EMBL GEMs Halomonas campaniensis LS21, a genome-scale metabolic model of Halomonas campaniensis LS21. It holds 34 reactions and 14 genes.
The model file names no subsystems; reactions are grouped by the subsystem or pathway that their identifiers have in BiGG, VMH, KEGG or MetaCyc, so a group may be only a fragment of its pathway.

1. 4-hydroxybenzaldehyde transport via diffusion (extracellular to periplasm) (4HBALDtex)
   4-Hydroxybenzaldehyde [extracellular space] <-> 4-Hydroxybenzaldehyde [periplasm]
   Genes: WP_038483911.1

2. 4-Hydroxybenzoate transport (extracellular) (4HBZtex)
   4-Hydroxybenzoate [extracellular space] <-> 4-Hydroxybenzoate [periplasm]
   Genes: WP_038483911.1

3. Arsenate transporter (extracellular to periplasm) (ASO4tex)
   Arsenate [extracellular space] <-> Arsenate [periplasm]
   Genes: WP_038483911.1

4. Butanol transport via diffusion (extracellular to periplasm) (BTOHtex)
   Butanol [extracellular space] <-> Butanol [periplasm]
   Genes: WP_038483911.1

5. Benzaldehyde transport via diffusion (Extra-organism to periplasm) (BZALtex)
   Benzaldehyde [periplasm] <-> Benzaldehyde [extracellular space]
   Genes: WP_038483911.1

6. CHOLS LPAREN ex RPAREN (CHOLS_ex)
   Choline sulfate [extracellular space] <-> Choline sulfate [periplasm]
   Genes: WP_038485174.1

7. Chloramphenicol transport via TolC system (CMtpp)
   Chloramphenicol [periplasm] + H+ [periplasm] -> H+ [cytosol] + Chloramphenicol [extracellular space]
   Genes: WP_038482358.1 and WP_038482361.1 and WP_038482364.1

8. Fatty acid (dodecanoate) transport via facilitated irreversible diffusion (extracellular to periplasm) (DDCAtexi)
   Dodecanoate (n-C12:0) [extracellular space] -> Dodecanoate (n-C12:0) [periplasm]
   Genes: WP_038480993.1

9. Doxorubicin transport via TolC system (DOXRBCNtpp)
   Doxorubicin [periplasm] + H+ [periplasm] -> H+ [cytosol] + Doxorubicin [extracellular space]
   Genes: WP_038482358.1 and WP_038482361.1 and WP_038482364.1

10. Fe-enterobactin transport via ton system (extracellular) (FEENTERtonex)
   Fe-enterobactin [extracellular space] + H+ [periplasm] -> H+ [cytosol] + Fe-enterobactin [periplasm]
   Genes: WP_038484317.1 and WP_038484320.1 and WP_038485219.1 and WP_084183626.1

11. Fusidic acid transport via TolC system (FUSAtpp)
   Fusidic acid [periplasm] + H+ [periplasm] -> H+ [cytosol] + Fusidic acid [extracellular space]
   Genes: WP_038482358.1 and WP_038482361.1 and WP_038482364.1

12. Guanine transport via diffusion (extracellular to periplasm) (GUAtex)
   Guanine [extracellular space] <-> Guanine [periplasm]
   Genes: WP_038483911.1

13. Hexadecanoate transport via facilitated irreversible diffusion (extracellular to periplasm) (HDCAtexi)
   Hexadecanoate (n-C16:0) [extracellular space] -> Hexadecanoate (n-C16:0) [periplasm]
   Genes: WP_038480993.1

14. Hexadecenoate transport via facilitated irreversible diffusion (extracellular to periplasm) (HDCEAtexi)
   Hexadecenoate (n-C16:1) [extracellular space] -> Hexadecenoate (n-C16:1) [periplasm]
   Genes: WP_038480993.1

15. 4-hydroxyphenylacetate transport via diffusion (extracellular to periplasm) (HPAtex)
   4-Hydroxyphenylacetate [extracellular space] <-> 4-Hydroxyphenylacetate [periplasm]
   Genes: WP_038480504.1 or WP_038486002.1 or WP_038486062.1

16. KDO(2)-lipid IV A transport via vector (periplasm to extracellular) (K2L4Atex)
   KDO(2)-lipid IV(A) [periplasm] -> KDO(2)-lipid IV(A) [extracellular space]

17. Maltohexaose transport via diffusion (extracellular to periplasm) irreversible (MALTHXtexi)
   Maltohexaose [extracellular space] -> Maltohexaose [periplasm]

18. MaltopentaoseMaltotriose transport via diffusion (extracellular to periplasm) irreversible (MALTPTtexi)
   Maltopentaose [extracellular space] -> Maltopentaose [periplasm]

19. MaltoseMaltotriose transport via diffusion (extracellular to periplasm) irreversible (MALTtexi)
   Maltose [extracellular space] -> Maltose [periplasm]

20. Maltotriose transport via diffusion (extracellular to periplasm) irreversible (MALTTRtexi)
   Maltotriose [extracellular space] -> Maltotriose [periplasm]

21. MaltotetraoseMaltotriose transport via diffusion (extracellular to periplasm) irreversible (MALTTTRtexi)
   Maltotetraose [extracellular space] -> Maltotetraose [periplasm]

22. Minocycline transport via TolC system (MINCYCtpp)
   H+ [periplasm] + Minocycline [periplasm] -> H+ [cytosol] + Minocycline [extracellular space]
   Genes: WP_038482358.1 and WP_038482361.1 and WP_038482364.1

23. Octadecanoate transport via facilitated irreversible diffusion (extracellular to periplasm) (OCDCAtexi)
   Octadecanoate (n-C18:0) [extracellular space] -> Octadecanoate (n-C18:0) [periplasm]
   Genes: WP_038480993.1

24. Octadecenoate (n-C18:1) transport via facilitated irreversible diffusion (extracellular to periplasm) (OCDCEAtexi)
   Octadecenoate (n-C18:1) [extracellular space] -> Octadecenoate (n-C18:1) [periplasm]
   Genes: WP_038480993.1

25. Oxalate:Formate antiporter (extracellular to periplasm) (OXFOtex)
   Oxalate [extracellular space] <-> Oxalate [periplasm]
   Genes: WP_038483911.1

26. Salmochelin S4 Fe III transport via ton system extracellular (SALCHS4FEtonex)
   H+ [periplasm] + Salmochelin-S4-Fe-III [extracellular space] -> H+ [cytosol] + Salmochelin-S4-Fe-III [periplasm]
   Genes: (WP_038477526.1 and WP_038484317.1 and WP_038484320.1 and WP_038485219.1) or (WP_038484317.1 and WP_038484320.1 and WP_038485219.1 and WP_084183626.1)

27. Toluene  outer membrane porin transport (TOLtex)
   Toluene [extracellular space] <-> Toluene [periplasm]
   Genes: WP_038483911.1

28. Tetradecanoate transport via facilitated irreversible diffusion (extracellular to periplasm) (TTDCAtexi)
   Tetradecanoate (n-C14:0) [extracellular space] -> Tetradecanoate (n-C14:0) [periplasm]
   Genes: WP_038480993.1

29. Tetradecenoate transport via facilitated irreversible diffusion (extracellular to periplasm) (TTDCEAtexi)
   Tetradecenoate (n-C14:1) [extracellular space] -> Tetradecenoate (n-C14:1) [periplasm]
   Genes: WP_038480993.1

30. Tetracycline transport via TolC system (TTRCYCtpp)
   H+ [periplasm] + Tetracycline [periplasm] -> H+ [cytosol] + Tetracycline [extracellular space]
   Genes: WP_038482358.1 and WP_038482361.1 and WP_038482364.1

31. Novobiocin transport via diffusion (extracellular to periplasm) (NOVBCNtex)
   Novobiocin [extracellular space] <-> Novobiocin [periplasm]
   Genes: none (spontaneous)

32. Novobiocin transport via TolC system (NOVBCNtpp)
   H+ [periplasm] + Novobiocin [periplasm] -> H+ [cytosol] + Novobiocin [extracellular space]
   Genes: WP_038482358.1 and WP_038482361.1 and WP_038482364.1

33. Rifampin transport via diffusion (extracellular to periplasm) (RFAMPtex)
   Rifampin [extracellular space] <-> Rifampin [periplasm]
   Genes: none (spontaneous)

34. Rifampin transport via TolC system (RFAMPtpp)
   H+ [periplasm] + Rifampin [periplasm] -> H+ [cytosol] + Rifampin [extracellular space]
   Genes: WP_038482358.1 and WP_038482361.1 and WP_038482364.1